Thiamine metabolism - Cellvibrio sp. KY-YJ-3
KEGG pathway cek00730
Organism: Cellvibrio sp. KY-YJ-3 (Prokaryotes > Bacteria > other Gammaproteobacteria > Cellvibrio)
The steps and any description are KEGG's general ones. This genome's genes are matched to them by orthology.
Class: Metabolism > Metabolism of cofactors and vitamins

Thiamine biosynthesis, prokaryotes, AIR (+ DXP/glycine) => TMP/TPP (module M00895, partly present)
1. Sulfur-carrier protein => Adenylyl-[sulfur-carrier protein]. Reaction R07459. No gene is listed for this step.
2. Adenylyl-[sulfur-carrier protein] => Thiocarboxy-[sulfur-carrier protein]. [Enzyme]-S-sulfanylcysteine + Adenylyl-[sulfur-carrier protein] + Reduced acceptor <=> AMP + Thiocarboxy-[sulfur-carrier protein] + [Enzyme]-cysteine + Acceptor (R07461, EC 2.8.1.4). Catalysed by tRNA uracil 4-sulfurtransferase: thiI (D0B88_05165).
3. New starting compound: Glycine => Iminoglycine. Glycine + Oxygen <=> Iminoglycine + Hydrogen peroxide (R07463, EC 1.4.3.19). Catalysed by glycine oxidase: D0B88_11340.
4. 1-Deoxy-D-xylulose 5-phosphate + Iminoglycine + Thiocarboxy-[sulfur-carrier protein] => 2-[(2R,5Z)-2-Carboxy-4-methylthiazol-5(2H)-ylidene]ethyl phosphate. 1-Deoxy-D-xylulose 5-phosphate + Iminoglycine + Thiocarboxy-[sulfur-carrier protein] <=> 2-[(2R,5Z)-2-Carboxy-4-methylthiazol-5(2H)-ylidene]ethyl phosphate + Sulfur-carrier protein + 2 H2O (R10247, EC 2.8.1.10). Catalysed by thiazole synthase: D0B88_11330.
5. 2-[(2R,5Z)-2-Carboxy-4-methylthiazol-5(2H)-ylidene]ethyl phosphate => 2-(2-Carboxy-4-methylthiazol-5-yl)ethyl phosphate. Reaction R09977. No gene is listed for this step.
6. New starting compound: Aminoimidazole ribotide => 4-Amino-2-methyl-5-(phosphooxymethyl)pyrimidine. Aminoimidazole ribotide + S-Adenosyl-L-methionine <=> 4-Amino-2-methyl-5-(phosphooxymethyl)pyrimidine + 5'-Deoxyadenosine + L-Methionine + Formate + CO (R03472, EC 4.1.99.17). Catalysed by phosphomethylpyrimidine synthase: thiC (D0B88_09565).
7. 4-Amino-2-methyl-5-(phosphooxymethyl)pyrimidine => 4-Amino-5-hydroxymethyl-2-methylpyrimidine diphosphate. ATP + 4-Amino-2-methyl-5-(phosphooxymethyl)pyrimidine <=> ADP + 4-Amino-5-hydroxymethyl-2-methylpyrimidine diphosphate (R04509, EC 2.7.4.7). Catalysed by hydroxymethylpyrimidine/phosphomethylpyrimidine kinase: thiD (D0B88_09560).
8. 4-Amino-5-hydroxymethyl-2-methylpyrimidine diphosphate + 2-(2-Carboxy-4-methylthiazol-5-yl)ethyl phosphate => Thiamin monophosphate. 4-Amino-5-hydroxymethyl-2-methylpyrimidine diphosphate + 2-(2-Carboxy-4-methylthiazol-5-yl)ethyl phosphate <=> Thiamin monophosphate + Diphosphate + CO2 (R10712, EC 2.5.1.3). Catalysed by thiamine-phosphate pyrophosphorylase: D0B88_07320.
9. Thiamin monophosphate => Thiamin diphosphate. ATP + Thiamin monophosphate <=> ADP + Thiamin diphosphate (R00617, EC 2.7.4.16). Catalysed by thiamine-monophosphate kinase: thiL (D0B88_17205).

Thiamine salvage pathway, HMP/HET => TMP (module M00899, partly present)
1. 5-(2-Hydroxyethyl)-4-methylthiazole => 4-Methyl-5-(2-phosphooxyethyl)thiazole. Reaction R04448. No gene is listed for this step.
2. New starting compound: 4-Amino-5-hydroxymethyl-2-methylpyrimidine => 4-Amino-2-methyl-5-(phosphooxymethyl)pyrimidine. ATP + 4-Amino-5-hydroxymethyl-2-methylpyrimidine <=> ADP + 4-Amino-2-methyl-5-(phosphooxymethyl)pyrimidine (R03471, EC 2.7.1.49). Catalysed by hydroxymethylpyrimidine/phosphomethylpyrimidine kinase: thiD.
3. 4-Amino-2-methyl-5-(phosphooxymethyl)pyrimidine => 4-Amino-5-hydroxymethyl-2-methylpyrimidine diphosphate. Reaction R04509 (thiD), as in step 7 of module M00895.
4. 4-Amino-5-hydroxymethyl-2-methylpyrimidine diphosphate + 4-Methyl-5-(2-phosphooxyethyl)thiazole => Thiamin monophosphate. 4-Amino-5-hydroxymethyl-2-methylpyrimidine diphosphate + 4-Methyl-5-(2-phosphooxyethyl)thiazole <=> Diphosphate + Thiamin monophosphate (R03223, EC 2.5.1.3). Catalysed by thiamine-phosphate pyrophosphorylase: D0B88_07320.

Further reactions
Thiamin monophosphate => Thiamine. Thiamin monophosphate + H2O <=> Thiamine + Orthophosphate (R02135, EC 3.1.3.1, 3.1.3.100). Catalysed by alkaline phosphatase: D0B88_07965; ribosome biogenesis GTPase / thiamine phosphate phosphatase: rsgA (D0B88_00415).
Thiamin diphosphate => Thiamin monophosphate. Thiamin diphosphate + H2O <=> Thiamin monophosphate + Orthophosphate (R00615, EC 3.6.1.-). Catalysed by ribosome biogenesis GTPase / thiamine phosphate phosphatase: rsgA.
Thiamin diphosphate => Thiamin triphosphate. Thiamin diphosphate + ADP <=> Thiamin triphosphate + AMP (R11319, EC 2.7.4.3). Catalysed by adenylate kinase: D0B88_11395.
D-Glyceraldehyde 3-phosphate + Pyruvate => 1-Deoxy-D-xylulose 5-phosphate. Pyruvate + D-Glyceraldehyde 3-phosphate <=> 1-Deoxy-D-xylulose 5-phosphate + CO2 (R05636, EC 2.2.1.7). Catalysed by 1-deoxy-D-xylulose-5-phosphate synthase: D0B88_02455.
[Enzyme]-cysteine + L-Cysteine => [Enzyme]-S-sulfanylcysteine. [Enzyme]-cysteine + L-Cysteine <=> [Enzyme]-S-sulfanylcysteine + L-Alanine (R07460, EC 2.8.1.7). Catalysed by cysteine desulfurase: D0B88_15445.
